Model Exported from COBRA Toolbox (hongzhonglu/yeast_GEM_multi_omics_analysis): Complex alcohol metabolism
Organism: Saccharomyces cerevisiae S288C
20 reactions and 15 genes.

- 3-methyl-2-oxobutanoate + H+ → CO2 + isobutyraldehyde in the cytoplasm. 3-methyl-2-oxobutanoate decarboxylase, encoded by PDC6 or PDC1 or PDC5.
- H+ + isobutyraldehyde + NADH → isobutanol + NAD in the cytoplasm. aldehyde dehydrogenase (isobutyl alcohol, NAD), encoded by ADH5 or SFA1 or ADH1.
- acetyl-CoA + isobutanol → CoA + isobutyl acetate in the cytoplasm. alcohol acetyltransferase (isobutyl alcohol), encoded by ATF2 or ATF1.
- H2O + isobutyl acetate → acetate + H+ + isobutanol in the cytoplasm. isobutyl acetate-hydrolyzing esterase, encoded by IAH1.
- H+ + isobutyraldehyde + NADPH → isobutanol + NADP(+) in the cytoplasm. aldehyde dehydrogenase (isobutyl alcohol, NADP), encoded by ADH7 or ADH6.
- (S)-3-methyl-2-oxopentanoate + H+ → 2-methylbutanal + CO2 in the cytoplasm. 3-methyl-2-oxopentanoate decarboxylase, encoded by THI3 or PDC6 or PDC1 or PDC5.
- 2-methylbutanal + H+ + NADH → 2-methylbutanol + NAD in the cytoplasm. aldehyde dehydrogenase (2-methylbutanol, NAD), encoded by ADH5 or SFA1 or ADH1.
- 2-methylbutanol + acetyl-CoA → 2-methylbutyl acetate + CoA in the cytoplasm. alcohol acetyltransferase (2-methylbutanol), encoded by ATF2 or ATF1.
- 2-methylbutanal + H+ + NADPH → 2-methylbutanol + NADP(+) in the cytoplasm. aldehyde dehydrogenase (2-methylbutanol, NADP), encoded by ADH7 or YPR1 or ADH6.
- 4-methyl-2-oxopentanoate + H+ → 3-methylbutanal + CO2 in the cytoplasm. 4-methyl-2-oxopentanoate decarboxylase, encoded by THI3. MetaNetX ID curated (PR #220)
- 3-methylbutanal + H+ + NADH → isoamylol + NAD in the cytoplasm. aldehyde dehydrogenase (isoamyl alcohol, NAD), encoded by ADH5 or SFA1 or ADH1. MetaNetX ID curated (PR #220)
- acetyl-CoA + isoamylol → CoA + isoamyl acetate in the cytoplasm. alcohol acetyltransferase (isoamyl alcohol), encoded by ATF2 or ATF1.
- H2O + isoamyl acetate → acetate + H+ + isoamylol in the cytoplasm. isoamyl acetate-hydrolyzing esterase, encoded by IAH1.
- 3-methylbutanal + H+ + NADPH → isoamylol + NADP(+) in the cytoplasm. aldehyde dehydrogenase (isoamyl alcohol, NADP), encoded by ADH7 or ADH6. MetaNetX ID curated (PR #220)
- 2-phenylethanol + acetyl-CoA → CoA + phenethyl acetate in the cytoplasm. alcohol acetyltransferase (phenylethanol alcohol), encoded by ATF2 or ATF1.
- 2-methylbutanal + H+ + NADH → 2-methylbutanol + NAD in the cytoplasm. aldehyde dehydrogenase (2-methylbutanol, NAD), encoded by ADH4 or ADH3.
- 3-methylbutanal + H+ + NADH → isoamylol + NAD in the cytoplasm. aldehyde dehydrogenase (isoamyl alcohol, NAD), encoded by ADH4 or ADH3. MetaNetX ID curated (PR #220)
- H+ + isobutyraldehyde + NADH → isobutanol + NAD in the cytoplasm. aldehyde dehydrogenase (isobutyl alcohol, NAD), encoded by ADH4 or ADH3.
- acetyl-CoA + ethanol → CoA + ethyl acetate in the cytoplasm. alcohol acetyltransferase (ethanol), encoded by ATF2 or ATF1.
- ethyl acetate + H2O → acetate + ethanol + H+ in the cytoplasm. ethyl acetate-hydrolyzing esterase, encoded by IAH1.